molybdopterin biosynthesis in an organism or community that the file does not name
Subsystem of GCA_000026225.1 (dienerlab/2026_strain_course), a genome-scale metabolic model of an organism or community that the file does not name. It holds 3 reactions and 4 genes.

1. GTP 8,9-lyase (cyclic pyranopterin monophosphate-forming), EC 4.1.99.22
   H2O + GTP → PPi + H+ + 8-amino-2,12,12-trihydroxy-4,4a,5a,6,9,10,11,11a,12,12a-decahydro-[1,3,2]dioxaphosphinino[4',5':5,6]pyrano[3,2-g]pteridine 2-oxide  (cytosol)
   Genes: CU928158_2_2215

2. RXN-9787, EC 2.8.1.7
   L-Cysteine + a [ThiI sulfur-carrier protein]-L-cysteine → L-Alanine + a ThiI persulfide  (cytosol)
   Genes: CU928158_2_1282 or CU928158_2_240 or CU928158_2_587

3. RXN-9788, EC 2.8.1.7
   2 Reducedferredoxin + a ThiI persulfide + Adenylated-ThiS-Proteins → AMP + 2 Oxidizedferredoxin + a [ThiI sulfur-carrier protein]-L-cysteine + C-terminal Gly-NH-CH(2)-C(O)SH residue  (cytosol)
   Genes: CU928158_2_1282 or CU928158_2_240 or CU928158_2_587

Genes: CU928158_2_2215, CU928158_2_1282, CU928158_2_240, CU928158_2_587